Phenylalanine metabolism in Escherichia coli O6:K15:H31 (strain 536 / UPEC)
Subsystem of Path2Models BMID000000141839, a genome-scale metabolic model of Escherichia coli O6:K15:H31 (strain 536 / UPEC). It holds 13 reactions and 24 genes.
The model assigns no subsystems; reactions are grouped by the KEGG pathway of their KEGG reaction, so a group may be only a fragment of its pathway. Arrows are two-way because the pipeline did not curate directions.

1. L-Phenylalanine:2-oxoglutarate aminotransferase (MNXR32168_i), EC 2.6.1.1, 2.6.1.24, 2.6.1.42, 2.6.1.5, 2.6.1.57, 2.6.1.58, 2.6.1.60, 2.6.1.7, 2.6.1.9
   2-oxoglutarate + L-phenylalanine <=> keto-phenylpyruvate + L-glutamate  (intracellular)
   Genes: ECP_4273 or ECP_2064 or ECP_0939 or MetaCyc_GIY5_944_MONOMER or MetaCyc_GIY5_4314_MONOMER

2. D-phenylalanine:acceptor oxidoreductase (deaminating) (MNXR59246_i), EC 1.4.99.1
   H2O + D-phenylalanine zwitterion + an oxidized electron acceptor <=> NH4(+) + keto-phenylpyruvate + AH2  (intracellular)
   Genes: ECP_1232

3. 2-phenylacetamide amidohydrolase (MNXR706_i), EC 3.5.1.4
   H(+) + H2O + 2-phenylacetamide <=> H(+) + NH4(+) + phenylacetate  (intracellular)
   Genes: ECP_1969

4. L-phenylalanine:NAD+ oxidoreductase (deaminating) (MNXR7121_i), EC 1.4.1.20, 1.4.1.9
   H2O + NAD(+) + L-phenylalanine <=> H(+) + NADH(2-) + NH4(+) + keto-phenylpyruvate  (intracellular)
   Genes: ECP_0939 or ECP_2064 or ECP_4273

5. (S)-3-hydroxyacyl-CoA:NAD+ oxidoreductase (MNXR60328_i), EC 1.1.1.157, 1.1.1.35
   H(+) + NADH(2-) + 3-oxoadipyl-CoA(5-) <=> 3-hydroxyadipyl-CoA + NAD(+)  (intracellular)
   Genes: ECP_1977 or ECP_2379 or ECP_4059 or MetaCyc_GIY5_2391_MONOMER or MetaCyc_GIY5_4091_MONOMER

6. (3S)-3-hydroxyacyl-CoA hydro-lyase (MNXR60329_i), EC 4.2.1.17
   H2O + 2,3-didehydroadipoyl-CoA <=> 3-hydroxyadipyl-CoA  (intracellular)
   Genes: ECP_2379 or ECP_4059

7. acetaldehyde:NAD+ oxidoreductase (CoA-acetylating) (MNXR353_i), EC 1.2.1.10
   H(+) + NADH(2-) + acetyl-CoA(4-) <=> CoA + acetaldehyde + NAD(+)  (intracellular)
   Genes: ECP_1287 or ECP_2467 or MetaCyc_GIY5_1296_MONOMER

8. Phenylethylalcohol:NAD+ oxidoreductase (MNXR15084_i), EC 1.1.1.1, 1.1.1.90
   H(+) + NADH(2-) + phenylacetaldehyde <=> 2-phenylethanol + NAD(+)  (intracellular)
   Genes: MetaCyc_GIY5_3116_MONOMER or MetaCyc_GIY5_3720_MONOMER or MetaCyc_GIY5_700_MONOMER or MetaCyc_GIY5_1296_MONOMER or MetaCyc_GIY5_1487_MONOMER

9. L-Phenylalanine:oxygen oxidoreductase (deaminating) (MNXR10200_i), EC 1.4.3.2
   H2O + dioxygen + L-phenylalanine <=> NH4(+) + keto-phenylpyruvate + hydrogen peroxide  (intracellular)
   Genes: ECP_0939 or ECP_2064 or ECP_4273

10. L-phenylalanine:pyruvate aminotransferase (MNXR8072_i), EC 2.6.1.58
   pyruvate + L-phenylalanine <=> keto-phenylpyruvate + L-alanine zwitterion  (intracellular)
   Genes: ECP_0939 or ECP_2064 or ECP_4273

11. N-Benzoylglycine amidohydrolase (MNXR3787_i), EC 3.5.1.32
   benzoate + glycine <=> N-benzoylglycine + H2O  (intracellular)
   Genes: ECP_4178 or MetaCyc_GIY5_4213_MONOMER

12. L-Phenylalanine:oxygen 2-oxidoreductase (decarboxylating) (MNXR59176_i), EC 1.11.1.21, 1.11.1.7
   dioxygen + L-phenylalanine <=> CO(2) + 2-phenylacetamide  (intracellular)
   Genes: ECP_4156

13. Succinyl-CoA:acetyl-CoA C-acyltransferase (MNXR209_i), EC 2.3.1.-, 2.3.1.16, 2.3.1.174
   CoA + 3-oxoadipyl-CoA(5-) <=> acetyl-CoA(4-) + succinyl-CoA(5-)  (intracellular)
   Genes: ECP_2380 or ECP_4058